One subsystem of Enterobacter-Hormaechei (paromita98/RECONSTRUCTION-OF-GENOME-SCALE-METABOLIC-MODEL), a genome-scale metabolic model of Enterobacter hormaechei: 10 reactions and 2 genes.

- NAD + CoA + Acetaldehyde <=> H+ + NADH + Acetyl-CoA in the cytosol. acetaldehyde:NAD+ oxidoreductase (CoA-acetylating) (EC 1.2.1.10), encoded by NZ_CP035385_1_2650316_2652928.
- Pyruvate + Acetaldehyde <=> 4-Hydroxy-2-oxovalerate in the cytosol. 4-hydroxy-2-oxopentanoate pyruvate-lyase (acetaldehyde-forming) (EC 4.1.3.39), encoded by NZ_CP035385_1_587005_586262.
- NAD + CoA + Butanal <=> H+ + NADH + Butyryl-CoA in the cytosol. butanal:NAD+ oxidoreductase (CoA-acylating) (EC 1.2.1.10), encoded by NZ_CP035385_1_2650316_2652928.
- H2O + Oxopent-4-enoate => 4-Hydroxy-2-oxovalerate in the cytosol. 2-oxopent-4-enoate hydratase (EC 4.2.1.80), no gene assigned.
- 4-Carboxy-4-hydroxy-2-oxoadipate <=> H2O + 4-Carboxy-2-oxo-3-hexenedioate in the cytosol. 4-Carboxy-4-hydroxy-2-oxoadipate hydro-lyase (EC 4.2.1.80), no gene assigned.
- H2O + 2-Oxohex-trans-4-enoate <=> 4-Hydroxy-2-oxohexanoate in the cytosol. rxn03609 (EC 4.2.1.80), no gene assigned.
- Pyruvate + Propanal <=> 4-Hydroxy-2-oxohexanoate in the cytosol. 4-hydroxy-2-oxopentanoate aldolase(p-xylene) (EC 4.1.3.39), encoded by NZ_CP035385_1_587005_586262.
- H2O + 2-Hydroxy-cis-hex-2,4-dienoate => 4-Hydroxy-2-oxohexanoate in the cytosol. 4-Hydroxy-2-oxohexanoate hydro-lyase (EC 4.2.1.80), no gene assigned.
- H2O + 4-Carboxy-2-hydroxyhexa-2,4-dienedioate <=> 4-oxalcitromalate in the cytosol. 4-oxalmesaconate hydratase (EC 4.2.1.80), no gene assigned.
- H2O + 2-keto-4-pentenoate => 4-Hydroxy-2-oxovalerate in the cytosol. 2-keto-4-pentenoate (vinylpyruvate)hydratase (EC 4.2.1.80), no gene assigned.

Subsystem: 2-hydroxypenta-2,4-dienoate degradation